One subsystem of Generated by homology with MetaCyc database (JunGeng/Microbiota-D3), a genome-scale metabolic model of Thomasclavelia ramosa DSM 1402: 6 reactions and 12 genes.

reaction | equation | compartment | EC | gene rule | PMID
fructose-bisphosphate aldolase;fructose-1,6-bisphosphate aldolase;D-fructose-1,6-bisphosphate D-glyceraldehyde-3-phosphate-lyase (glycerone-phosphate-forming);fructose bisphosphate aldolase;D-fructose 1,6-bisphosphate aldolase | beta-D-fructose 1,6-bisphosphate ⇌ glycerone phosphate + D-glyceraldehyde 3-phosphate | system | 4.1.2.13 | fba | -
transketolase;D-fructose 6-phosphate:D-glyceraldehyde-3-phosphate glycolaldehydetransferase | D-erythrose 4-phosphate + D-xylulose 5-phosphate ⇌ beta-D-fructofuranose 6-phosphate + D-glyceraldehyde 3-phosphate | system | 2.2.1.1 | I6I62_RS14335 or tkt or WP_003538890.1 | -
6-phosphofructokinase;6-phosphofructose kinase | ATP + beta-D-fructofuranose 6-phosphate → ADP + beta-D-fructose 1,6-bisphosphate + H+ | system | 2.7.1.11 | WP_003534661.1 or WP_003535722.1 or I6I62_RS06235 or I6I62_RS14550 or pfkA or I6I62_RS07645 | -
transketolase;sedoheptulose-7-phosphate:D-glyceraldehyde-3-phosphate glycoaldehyde transferase | Sedoheptulose7-phosphate + D-glyceraldehyde 3-phosphate ⇌ ribose-5-phosphate + D-xylulose 5-phosphate | system | 2.2.1.1 | I6I62_RS14335 or tkt or WP_003538890.1 | -
ribose-5-phosphate isomerase;ribose-5-phosphate isomerase A;ribose 5-phosphate isomerase | ribose-5-phosphate ⇌ D-ribulose 5-phosphate | system | 5.3.1.6 | rpiB or rpiB or rpiB | -
ribulose-phosphate 3-epimerase;ribulose phosphate 3-epimerase;pentose-5-phosphate 3-epimerase | D-ribulose 5-phosphate ⇌ D-xylulose 5-phosphate | system | 5.1.3.1 | I6I62_RS00750 | -

Subsystem: formaldehyde assimilation II (assimilatory RuMP Cycle)